One subsystem of model_Bpertussis (BioSystemsUM/merlinv4_paper), a genome-scale metabolic model of an organism or community that the file does not name: 35 reactions and 38 genes.
The model file names no subsystems; reactions are grouped by the subsystem or pathway that their identifiers have in BiGG, VMH, KEGG or MetaCyc, so a group may be only a fragment of its pathway.

- Tetradecenoyl-CoA (n-C14:1CoA) => Trans-Tetradec-2-enoyl-CoA in the cytosol. tdecoa_c → td2coa_c (EC 5.3.3.8), encoded by BP0669.
- (S)-3-Hydroxytetradecanoyl-CoA <=> Trans-Tetradec-2-enoyl-CoA + H2O in the cytosol. 3htdcoa_c ⇌ h2o_c + td2coa_c (EC 4.2.1.17, 4.2.1.74), encoded by BP0669.
- Octadecenoyl-CoA (n-C18:1CoA) => Trans-Octadec-2-enoyl-CoA in the cytosol. odecoa_c → od2coa_c (EC 5.3.3.8), encoded by BP0669.
- (S)-3-Hydroxyoctadecanoyl-CoA <=> H2O + Trans-Octadec-2-enoyl-CoA in the cytosol. 3hodcoa_c ⇌ h2o_c + od2coa_c (EC 4.2.1.134, 4.2.1.17), encoded by BP0669.
- Hexadecenoyl-CoA (n-C16:1CoA) => Trans-Hexadec-2-enoyl-CoA in the cytosol. hdcoa_c → hdd2coa_c (EC 5.3.3.8), encoded by BP0669.
- (S)-3-Hydroxyhexadecanoyl-CoA <=> Trans-Hexadec-2-enoyl-CoA + H2O in the cytosol. 3hhdcoa_c ⇌ h2o_c + hdd2coa_c (EC 4.2.1.17, 4.2.1.74), encoded by BP0669.
- H+ + NADH + 3-Oxooctadecanoyl-CoA <=> NAD+ + (S)-3-Hydroxyoctadecanoyl-CoA in the cytosol. 3ohodcoa_c + h_c + nadh_c ⇌ 3hodcoa_c + nad_c (EC 1.1.1.35), encoded by BP0669.
- CoA + 3-Oxooctadecanoyl-CoA => Palmitoyl-CoA (n-C16:0CoA) + Acetyl-CoA in the cytosol. 3ohodcoa_c + coa_c → accoa_c + pmtcoa_c, encoded by BP0447 or BP2759 or BP0668 or BP2059 or BP0422.
- Acetyl-CoA + Acyl carrier protein <=> CoA + Acetyl-ACP in the cytosol. ACP_c + accoa_c ⇌ acACP_c + coa_c (EC 2.3.1.180, 2.3.1.179, 2.3.1.86, 2.3.1.85, 2.3.1.41, 2.3.1.38), encoded by BP2443 and BP2440.
- H+ + Acetyl-ACP + Malonyl-[acyl-carrier protein] => CO2 + Acetoacetyl-ACP + Acyl carrier protein in the cytosol. acACP_c + h_c + malACP_c → ACP_c + actACP_c + co2_c (EC 2.3.1.180, 2.3.1.179, 2.3.1.86, 2.3.1.85, 2.3.1.41), encoded by BP2439.
- Malonyl CoA + Acyl carrier protein <=> CoA + Malonyl-[acyl-carrier protein] in the cytosol. ACP_c + malcoa_c ⇌ coa_c + malACP_c (EC 2.3.1.86, 2.3.1.85, 2.3.1.39), encoded by BP2442 and BP2440.
- H+ + Malonyl-[acyl-carrier protein] => Acetyl-ACP + CO2 in the cytosol. h_c + malACP_c → acACP_c + co2_c (EC 4.1.1.87), encoded by BP2439.
- H+ + Malonyl-[acyl-carrier protein] + Acetyl-CoA => CoA + CO2 + Acetoacetyl-ACP in the cytosol. accoa_c + h_c + malACP_c → actACP_c + co2_c + coa_c (EC 2.3.1.180), encoded by BP2443.
- Oxalate + Acetyl-CoA <=> Oxalyl-CoA + Acetate in the cytosol. accoa_c + oxa_c ⇌ ac_c + oxalcoa_c, encoded by BP3709 or BP3849 or BP1779 or BP0416 or BP0438 or BP2559 or BP2941 or BP0642 or BP3841 or BP0199 or BP0143 or BP0253 or BP3188 or BP2096.
- ATP + Acetyl-CoA + Bicarbonate => H+ + Malonyl CoA + Phosphate + ADP in the cytosol. accoa_c + atp_c + hco3_c → adp_c + h_c + malcoa_c + pi_c (EC 6.4.1.2), encoded by BP3591 and BP0889 and BP1910 and BP2996 and BP2997.
- Octanoyl-CoA (n-C8:0CoA) + Acetyl-CoA <=> 3-Oxodecanoyl-CoA + CoA in the cytosol. accoa_c + occoa_c ⇌ 3odcoa_c + coa_c (EC 2.3.1.9, 2.3.1.16), encoded by BP0447 or BP2759 or BP0668 or BP2059 or BP0422.
- H+ + 3-Oxodecanoyl-CoA + NADH <=> NAD+ + (S)-3-Hydroxydecanoyl-CoA in the cytosol. 3odcoa_c + h_c + nadh_c ⇌ 3hdcoa_c + nad_c (EC 1.1.1.211, 1.1.1.35), encoded by BP0669.
- (S)-3-Hydroxydecanoyl-CoA <=> H2O + Trans-Dec-2-enoyl-CoA in the cytosol. 3hdcoa_c ⇌ dc2coa_c + h2o_c (EC 4.2.1.17, 4.2.1.74), encoded by BP0669.
- Acetyl-CoA + Hexanoyl-CoA (n-C6:0CoA) <=> 3-Oxooctanoyl-CoA + CoA in the cytosol. accoa_c + hxcoa_c ⇌ 3oocoa_c + coa_c (EC 2.3.1.9), encoded by BP0447 or BP2759 or BP0668 or BP2059 or BP0422.
- H+ + 3-Oxooctanoyl-CoA + NADH <=> (S)-3-Hydroxyoctanoyl-CoA + NAD+ in the cytosol. 3oocoa_c + h_c + nadh_c ⇌ 3hocoa_c + nad_c (EC 1.1.1.211, 1.1.1.35), encoded by BP0669.
- (S)-3-Hydroxyoctanoyl-CoA <=> H2O + Trans-Oct-2-enoyl-CoA in the cytosol. 3hocoa_c ⇌ h2o_c + oc2coa_c (EC 4.2.1.17, 4.2.1.74), encoded by BP0669.
- Butanoyl-CoA + Acetyl-CoA <=> CoA + 3-Oxohexanoyl-CoA in the cytosol. accoa_c + btcoa_c ⇌ 3ohcoa_c + coa_c (EC 2.3.1.9, 2.3.1.16), encoded by BP0447 or BP2759 or BP0668 or BP2059 or BP0422.
- H+ + 3-Oxohexanoyl-CoA + NADH <=> NAD+ + (S)-3-Hydroxyhexanoyl-CoA in the cytosol. 3ohcoa_c + h_c + nadh_c ⇌ 3hhcoa_c + nad_c (EC 1.1.1.211, 1.1.1.35), encoded by BP0669.
- (S)-3-Hydroxyhexanoyl-CoA <=> Trans-Hex-2-enoyl-CoA + H2O in the cytosol. 3hhcoa_c ⇌ h2o_c + hx2coa_c (EC 4.2.1.17, 4.2.1.74), encoded by BP0669.
- 2 Acetyl-CoA <=> CoA + Acetoacetyl-CoA in the cytosol. 2.0 accoa_c ⇌ aacoa_c + coa_c (EC 2.3.1.9), encoded by BP0447 or BP2759 or BP0668 or BP2059 or BP0422.
- H+ + NADH + Acetoacetyl-CoA <=> NAD+ + (S)-3-Hydroxybutanoyl-CoA in the cytosol. aacoa_c + h_c + nadh_c ⇌ 3hbcoa_c + nad_c (EC 1.1.1.35), encoded by BP0669.
- (S)-3-Hydroxybutanoyl-CoA <=> Crotonoyl-CoA + H2O in the cytosol. 3hbcoa_c ⇌ b2coa_c + h2o_c (EC 4.2.1.150, 4.2.1.17, 4.2.1.55), encoded by BP0669.
- FADH2 + Crotonoyl-CoA <=> Butanoyl-CoA + FAD in the cytosol. b2coa_c + fadh2_c ⇌ btcoa_c + fad_c, encoded by BP0634 or BP1537 or BP3308 or BP0625 or BP3191 or BP0652 or BP1445 or BP0640 or BP0653.
- Tetradecanoyl-CoA (n-C14:0CoA) + Acetyl-CoA <=> CoA + 3-Oxohexadecanoyl-CoA in the cytosol. accoa_c + tdcoa_c ⇌ 3ohdcoa_c + coa_c (EC 2.3.1.9, 2.3.1.155, 2.3.1.16), encoded by BP0447 or BP2759 or BP0668 or BP2059 or BP0422.
- H+ + NADH + 3-Oxohexadecanoyl-CoA <=> NAD+ + (S)-3-Hydroxyhexadecanoyl-CoA in the cytosol. 3ohdcoa_c + h_c + nadh_c ⇌ 3hhdcoa_c + nad_c (EC 1.1.1.211, 1.1.1.35), encoded by BP0669.
- Dodecanoyl-CoA (n-C12:0CoA) + Acetyl-CoA <=> CoA + 3-Oxotetradecanoyl-CoA in the cytosol. accoa_c + ddcacoa_c ⇌ 3otdcoa_c + coa_c (EC 2.3.1.9, 2.3.1.16), encoded by BP0447 or BP2759 or BP0668 or BP2059 or BP0422.
- H+ + 3-Oxotetradecanoyl-CoA + NADH <=> NAD+ + (S)-3-Hydroxytetradecanoyl-CoA in the cytosol. 3otdcoa_c + h_c + nadh_c ⇌ 3htdcoa_c + nad_c (EC 1.1.1.211, 1.1.1.35), encoded by BP0669.
- Acetyl-CoA + Decanoyl-CoA (n-C10:0CoA) <=> 3-Oxododecanoyl-CoA + CoA in the cytosol. accoa_c + dcacoa_c ⇌ 3oddcoa_c + coa_c (EC 2.3.1.9), encoded by BP0447 or BP2759 or BP0668 or BP2059 or BP0422.
- 3-Oxododecanoyl-CoA + H+ + NADH <=> (S)-3-Hydroxydodecanoyl-CoA + NAD+ in the cytosol. 3oddcoa_c + h_c + nadh_c ⇌ 3hddcoa_c + nad_c (EC 1.1.1.211, 1.1.1.35), encoded by BP0669.
- (S)-3-Hydroxydodecanoyl-CoA <=> Trans-Dodec-2-enoyl-CoA + H2O in the cytosol. 3hddcoa_c ⇌ dd2coa_c + h2o_c (EC 4.2.1.17, 4.2.1.74), encoded by BP0669.

Genes: BP2439, BP2443, BP2440, BP3709, BP3849, BP1779, BP0416, BP0438, BP2559, BP2941, BP0642, BP3841, BP0199, BP0143, BP0253, BP3188, BP2096, BP3591, BP0889, BP1910, BP2996, BP2997, BP2442, BP0669, BP0634, BP1537, BP3308, BP0625, BP3191, BP0652, BP1445, BP0640, BP0653, BP0447, BP2759, BP0668, BP2059, BP0422

Subsystem: Membrane Lipid Metabolism